universe_archaea (cdanielmachado/carveme): Pyruvate metabolism
Organism: an organism or community that the file does not name
33 reactions.
The model file names no subsystems; reactions are grouped by the subsystem or pathway that their identifiers have in BiGG, VMH, KEGG or MetaCyc, so a group may be only a fragment of its pathway.

reaction | equation | compartment | EC | gene rule | PMID
2-alpha-Hydroxyethylthiamine diphosphate lipoamide | Hydroxy ethyl Thiamin diphosphate + Lipoamide ⇌ S-Acetyldihydrolipoamide + Thiamine diphosphate | cytosol | - | - | -
ADCi | Acetoacetate + H+ → Acetone + CO2 | cytosol | - | - | -
Alcohol dehydrogenase (L-lactaldehyde) | L-Lactaldehyde + NAD+ ⇌ H+ + Methylglyoxal + NADH | cytosol | 1.1.1.21, 1.1.1.6, 1.1.1.78 | - | -
GLYCS_I | Reduced glutathione + Methylglyoxal → (R)-S-Lactoylglutathione | cytosol | - | - | -
GLYCS_II | H2O + (R)-S-Lactoylglutathione → Reduced glutathione + H+ + L-Lactate | cytosol | - | - | -
D-Lactaldehyde NAD+ oxidoreductase (glutathione-formylating) | Reduced glutathione + D-Lactaldehyde + NAD+ ⇌ H+ + (R)-S-Lactoylglutathione + NADH | cytosol | - | - | -
MLG | Reduced glutathione + H+ + Methylglyoxal → S-lactoyl-glutathione | cytosol | - | - | -
SLGH | H2O + S-lactoyl-glutathione → Reduced glutathione + 2 H+ + D-Lactate | cytosol | - | - | -
D-lactate dehydrogenase | D-Lactate + NAD+ ⇌ H+ + NADH + Pyruvate | cytosol | 1.1.1.28 | - | -
D3AIBT | D-3-Amino-isobutanoate + Pyruvate ⇌ 2-Methyl-3-oxopropanoate + L-Alanine | cytosol | - | - | -
Pyruvate formate lyase | CoA + Pyruvate → Acetyl-CoA + Formate | cytosol | 2.3.1.54 | - | -
AADa | Acetyl-adenylate + CoA ⇌ Acetyl-CoA + AMP | cytosol | - | - | -
Acetaldehyde dehydrogenase (acetylating) | Acetaldehyde + CoA + NAD+ ⇌ Acetyl-CoA + H+ + NADH | cytosol | 1.2.1.10 | - | -
Phosphotransacetylase | Acetyl-CoA + Phosphate ⇌ Acetyl phosphate + CoA | cytosol | 2.3.1.8 | - | -
Acetate kinase | Acetate + ATP ⇌ Acetyl phosphate + ADP | cytosol | 2.7.2.1, 2.7.2.15 | - | -
Succinyl-CoA:acetate CoA transferase | Acetate + Succinyl-CoA ⇌ Acetyl-CoA + Succinate | cytosol | 2.8.3.18 | - | -
Pyruvate flavodoxin oxidoreductase | CoA + Flavodoxin (oxidized) - obsolete + H+ + Pyruvate → Acetyl-CoA + CO2 + Flavodoxin (reduced) - obsolete | cytosol | 1.2.7.-, 1.2.7.1 | - | -
Pyruvate decarboxylase | H+ + Pyruvate → Acetaldehyde + CO2 | cytosol | 4.1.1.1 | - | -
Alcohol dehydrogenase  reverse rxn  acetaldehyde   ethanol | Acetaldehyde + H+ + NADH ⇌ Ethanol + NAD+ | cytosol | 1.1.1.1, 1.1.1.71 | - | -
Alcohol dehydrogenase (ethanol) | Ethanol + NAD+ ⇌ Acetaldehyde + H+ + NADH | cytosol | 1.1.1.1, 1.1.1.71 | - | -
Pyruvate oxidase | H+ + O2 + Phosphate + Pyruvate → Acetyl phosphate + CO2 + Hydrogen peroxide | cytosol | - | - | -
Lactate racemase | L-Lactate ⇌ D-Lactate | cytosol | 5.1.2.1 | - | -
LO | L-Lactate + O2 → Acetate + CO2 + H2O | cytosol | 1.13.12.4 | - | -
AADb | Acetate + ATP ⇌ Acetyl-adenylate + Diphosphate | cytosol | - | - | -
Acetyl-CoA synthetase | Acetate + ATP + CoA → Acetyl-CoA + AMP + Diphosphate | cytosol | 6.2.1.1 | - | -
L LACD | 2 Ferricytochrome c C42H52FeN8O6S2 + L-Lactate → 2 Ferrocytochrome c C42H53FeN8O6S2 + Pyruvate | cytosol | - | - | -
PANO | H2O + Methylglyoxal + NAD+ → 2 H+ + NADH + Pyruvate | cytosol | - | - | -
Aldose reductase (acetol) | Acetol cytosol + H+ + NADPH → (S)-Propane-1,2-diol + NADP+ | cytosol | - | - | -
(S)-Malate:(acceptor) oxidoreductase | FAD + L-Malate → FADH2 + Oxaloacetate | cytosol | 1.1.5.4 | - | -
Oxaloacetate decarboxylase | H+ + Oxaloacetate → CO2 + Pyruvate | cytosol | 1.1.1.38, 1.1.1.40, 4.1.1.3 | - | -
Oxaloacetate decarboxylase sodium pump | H+ [cytosol] + 2 Sodium [cytosol] + Oxaloacetate [cytosol] → CO2 [cytosol] + 2 Sodium [periplasm] + Pyruvate [cytosol] | several | - | - | -
ITPOXAL | CO2 + IDP + Phosphoenolpyruvate → ITP + Oxaloacetate | cytosol | - | - | -
Sodium transport out via ABC system | ATP [cytosol] + H2O [cytosol] + Sodium [cytosol] → ADP [cytosol] + H+ [cytosol] + Sodium [extracellular space] + Phosphate [cytosol] | several | 3.6.3.15, 3.6.3.7 | - | -